One subsystem of Staphylococcus_epidermidis (RamanLab/Metabolic-Modelling-of-the-ISS-Microbiome), a genome-scale metabolic model of Staphylococcus epidermidis: 10 reactions and 14 genes.
The model file names no subsystems; reactions are grouped by the subsystem or pathway that their identifiers have in BiGG, VMH, KEGG or MetaCyc, so a group may be only a fragment of its pathway.

1. (S)-1-pyrroline-5-carboxylate:NAD+ oxidoreductase, EC 1.5.1.12
   2 H2O + NAD + 1-Pyrroline-5-carboxylate ⇌ NADH + L-Glutamate + H+  (cytosol)
   Genes: SE2116

2. L-Glutamate:NAD+ oxidoreductase (deaminating), EC 1.4.1.3, 1.4.1.2, 1.4.1.4
   H2O + NAD + L-Glutamate ⇌ NADH + NH3 + 2-Oxoglutarate + H+  (cytosol)
   Genes: SE0654

3. L-Aspartate:2-oxoglutarate aminotransferase, EC 2.6.1.1
   2-Oxoglutarate + L-Aspartate ⇌ L-Glutamate + Oxaloacetate  (cytosol)
   Genes: SE1627

4. L-Glutamate:ammonia ligase (ADP-forming), EC 6.3.1.2
   ATP + NH3 + L-Glutamate → ADP + Phosphate + L-Glutamine + H+  (cytosol)
   Genes: SE0987

5. L-Glutamate:NADP+ oxidoreductase (transaminating), EC 1.4.1.13
   NADP + 2 L-Glutamate ⇌ NADPH + 2-Oxoglutarate + L-Glutamine + H+  (cytosol)
   Genes: SE2311 and SE0199 and SE2312 and SE2201 and SE2224 and SE2198

6. L-aspartate:L-glutamine amido-ligase (AMP-forming), EC 6.3.5.4
   H2O + L-Aspartate + ATP + L-Glutamine → L-Glutamate + AMP + L-Asparagine + PPi + 2 H+  (cytosol)

7. L-Asparagine amidohydrolase, EC 3.5.1.38, 3.5.1.1
   H2O + L-Asparagine → NH3 + L-Aspartate  (cytosol)
   Genes: SE1167

8. L-Citrulline:L-aspartate ligase (AMP-forming), EC 6.3.4.5
   ATP + L-Aspartate + Citrulline ⇌ PPi + AMP + 2 H+ + L-Argininosuccinate  (cytosol)
   Genes: SE0657

9. 2-(Nomega-L-arginino)succinate arginine-lyase (fumarate-forming), EC 4.3.2.1
   L-Argininosuccinate ⇌ L-Arginine + Fumarate  (cytosol)
   Genes: SE0656

10. L-Alanine:NAD+ oxidoreductase (deaminating), EC 1.4.1.1
   H2O + NAD + L-Alanine ⇌ NADH + NH3 + Pyruvate + H+  (cytosol)
   Genes: SE1384

Subsystem: Alanine, aspartate and glutamate metabolism